One subsystem of Lu2021_Ylipolytica_MODEL2109130007 (rpazuki/Organisms-Of-Interest), a genome-scale metabolic model of an organism or community that the file does not name: 20 reactions and 17 genes.

1. gamma-glutamylcysteine synthetase, EC 6.3.2.2
   ATP + L-cysteine + L-glutamate → ADP + H+ + L-gamma-glutamyl-L-cysteine + phosphate  (cytoplasm)
   Genes: YJL101C

2. glutathione synthetase, EC 6.3.2.3
   ATP + L-gamma-glutamyl-L-cysteine + L-glycine → ADP + glutathione + H+ + phosphate  (cytoplasm)
   Genes: YOL049W

3. g-glutamyltransferase, EC 2.3.2.2, 3.4.19.13
   glutathione + L-alanine → L-cysteinylglycine + L-gamma-glutamyl-L-alanine  (cytoplasm)
   Genes: YLR299W

4. glutathione peridoxase, EC 1.11.1.15, 1.11.1.9
   2 glutathione + hydrogen peroxide ⇌ glutathione disulfide + 2 H2O  (cytoplasm)
   Genes: YNL229C or YIR037W or YDR513W

5. glutathione oxidoreductase, EC 1.8.1.7
   glutathione disulfide + H+ + NADPH → 2 glutathione + NADP(+)  (cytoplasm)
   Genes: (YDR098C and YPL091W) or (YDR098C and YPL091W) or (YDR513W and YPL091W) or (YDR513W and YPL091W)

6. glucose 6-phosphate dehydrogenase, EC 1.1.1.49
   D-glucose 6-phosphate + NADP(+) → 6-O-phosphono-D-glucono-1,5-lactone + H+ + NADPH  (cytoplasm)
   Genes: YNL241C
   Evidence: PMID 2269430

7. isocitrate dehydrogenase (NADP), EC 1.1.1.42
   isocitrate + NADP(+) → 2-oxoglutarate + carbon dioxide + NADPH  (cytoplasm)
   Genes: YDL066W
   Evidence: PMID 9175438

8. phosphogluconate dehydrogenase, EC 1.1.1.44
   6-phospho-D-gluconate + NADP(+) → carbon dioxide + D-ribulose 5-phosphate + NADPH  (cytoplasm)
   Genes: YGR256W
   Evidence: PMID 24626

9. glutathione oxidoreductase, EC 1.8.1.7
   glutathione disulfide + H+ + NADPH → 2 glutathione + NADP(+)  (mitochondrion)
   Genes: (YPL059W and YPL091W) or (YPL059W and YPL091W)
   Evidence: PMID 14672937

10. isocitrate dehydrogenase, EC 1.1.1.42
   isocitrate + NADP(+) → 2-oxoglutarate + carbon dioxide + NADPH  (mitochondrion)
   Genes: YDL066W
   Evidence: PMID 1989987, 8099357

11. isocitrate dehydrogenase (NADP+), peroxisomal, EC 1.1.1.42
   isocitrate + NADP(+) → 2-oxoglutarate + carbon dioxide + NADPH  (peroxisome)
   Genes: YDL066W
   Evidence: PMID 9175438

12. ornithine decarboxylase, EC 4.1.1.17
   H+ + ornithine → carbon dioxide + putrescine  (cytoplasm)
   Genes: YKL184W

13. spermidine synthase, EC 2.5.1.16
   putrescine + S-adenosylmethioninamine → 5'-S-methyl-5'-thioadenosine + H+ + spermidine  (cytoplasm)
   Genes: YPR069C

14. spermine synthase, EC 2.5.1.22
   S-adenosylmethioninamine + spermidine → 5'-S-methyl-5'-thioadenosine + H+ + spermine  (cytoplasm)
   Genes: YLR146C

15. ribonucleotide reductase, EC 1.17.4.1
   ADP + TRX1 → dADP + H2O + TRX1 disulphide  (cytoplasm)
   Genes: YER070W or YER070W or YJL026W

16. ribonucleotide reductase, EC 1.17.4.1
   ADP + TRX1 → dADP + H2O + TRX1 disulphide  (nucleus)
   Genes: YER070W or YER070W or YJL026W

17. ribonucleotide reductase, EC 1.17.4.1
   CDP + TRX1 → dCDP + H2O + TRX1 disulphide  (cytoplasm)
   Genes: YER070W or YER070W or YJL026W

18. ribonucleotide reductase, EC 1.17.4.1
   CDP + TRX1 → dCDP + H2O + TRX1 disulphide  (nucleus)
   Genes: YER070W or YER070W or YJL026W

19. ribonucleotide reductase, EC 1.17.4.1
   GDP + TRX1 → dGDP + H2O + TRX1 disulphide  (cytoplasm)
   Genes: YER070W or YER070W or YJL026W

20. ribonucleotide reductase, EC 1.17.4.1
   GDP + TRX1 → dGDP + H2O + TRX1 disulphide  (nucleus)
   Genes: YER070W or YER070W or YJL026W

Subsystem: Glutathione metabolism